Folate biosynthesis - Burkholderia mallei SAVP1
KEGG pathway bmv00790
Organism: Burkholderia mallei SAVP1 (Prokaryotes > Bacteria > Betaproteobacteria > Burkholderia)
Genes are placed on KEGG's reference pathway by orthology. The organism may not use every step.
Class: Metabolism > Metabolism of cofactors and vitamins

Tetrahydrofolate biosynthesis, GTP => THF (module M00126, complete in this genome):
1. GTP => Formamidopyrimidine nucleoside triphosphate. GTP + H2O <=> Formamidopyrimidine nucleoside triphosphate (R00428, EC 3.5.4.16). Catalysed by GTP cyclohydrolase IA: BMASAVP1_0090, BMASAVP1_0626, folE (BMASAVP1_1197); GTP cyclohydrolase IB: BMASAVP1_1514.
2. Formamidopyrimidine nucleoside triphosphate => 2,5-Diaminopyrimidine nucleoside triphosphate. Formamidopyrimidine nucleoside triphosphate + H2O <=> 2,5-Diaminopyrimidine nucleoside triphosphate + Formate (R05046, EC 3.5.4.16). Catalysed by GTP cyclohydrolase IA: BMASAVP1_0090, BMASAVP1_0626, folE; GTP cyclohydrolase IB: BMASAVP1_1514.
3. 2,5-Diaminopyrimidine nucleoside triphosphate <=> 2,5-Diamino-6-(5'-triphosphoryl-3',4'-trihydroxy-2'-oxopentyl)-amino-4-oxopyrimidine (R05048, EC 3.5.4.16). Catalysed by GTP cyclohydrolase IA: BMASAVP1_0090, BMASAVP1_0626, folE; GTP cyclohydrolase IB: BMASAVP1_1514.
4. 2,5-Diamino-6-(5'-triphosphoryl-3',4'-trihydroxy-2'-oxopentyl)-amino-4-oxopyrimidine => 7,8-Dihydroneopterin 3'-triphosphate. 7,8-Dihydroneopterin 3'-triphosphate + H2O <=> 2,5-Diamino-6-(5'-triphosphoryl-3',4'-trihydroxy-2'-oxopentyl)-amino-4-oxopyrimidine (R04639, EC 3.5.4.16). Catalysed by GTP cyclohydrolase IA: BMASAVP1_0090, BMASAVP1_0626, folE; GTP cyclohydrolase IB: BMASAVP1_1514.
5. 7,8-Dihydroneopterin 3'-triphosphate => Dihydroneopterin phosphate. 7,8-Dihydroneopterin 3'-triphosphate + H2O <=> Dihydroneopterin phosphate + Diphosphate (R04638, EC 3.6.1.67). Catalysed by dihydroneopterin triphosphate diphosphatase: ntpA (BMASAVP1_A2751).
6. Dihydroneopterin phosphate => 7,8-Dihydroneopterin. Reaction R04621. No gene is listed for this step.
Alternative to steps 5-6: 7,8-Dihydroneopterin 3'-triphosphate => 7,8-Dihydroneopterin. 7,8-Dihydroneopterin 3'-triphosphate + 3 H2O <=> 7,8-Dihydroneopterin + 3 Orthophosphate (R04620, EC 3.1.3.1). Catalysed by alkaline phosphatase: BMASAVP1_A3074, BMASAVP1_A3073.
7. 7,8-Dihydroneopterin => 6-(Hydroxymethyl)-7,8-dihydropterin. 7,8-Dihydroneopterin <=> Glycolaldehyde + 6-(Hydroxymethyl)-7,8-dihydropterin (R03504, EC 4.1.2.25). Catalysed by 7,8-dihydroneopterin aldolase/epimerase/oxygenase: folB (BMASAVP1_A3055), BMASAVP1_0487.
8. 6-(Hydroxymethyl)-7,8-dihydropterin => 6-Hydroxymethyl-7,8-dihydropterin diphosphate. ATP + 6-(Hydroxymethyl)-7,8-dihydropterin <=> AMP + 6-Hydroxymethyl-7,8-dihydropterin diphosphate (R03503, EC 2.7.6.3). Catalysed by 2-amino-4-hydroxy-6-hydroxymethyldihydropteridine diphosphokinase: folK (BMASAVP1_A0506).
9. From the product of step 7: 6-(Hydroxymethyl)-7,8-dihydropterin => Dihydropteroate. 6-(Hydroxymethyl)-7,8-dihydropterin + 4-Aminobenzoate <=> Dihydropteroate + H2O (R03066, EC 2.5.1.15). Catalysed by dihydropteroate synthase: folP (BMASAVP1_A1289).
10. From the product of step 8: 6-Hydroxymethyl-7,8-dihydropterin diphosphate => Dihydropteroate. 6-Hydroxymethyl-7,8-dihydropterin diphosphate + 4-Aminobenzoate <=> Diphosphate + Dihydropteroate (R03067, EC 2.5.1.15). Catalysed by dihydropteroate synthase: folP.
11. Dihydropteroate => Dihydrofolate. ATP + Dihydropteroate + L-Glutamate <=> ADP + Orthophosphate + Dihydrofolate (R02237, EC 6.3.2.12, 6.3.2.17). Catalysed by dihydrofolate synthase / folylpolyglutamate synthase: folC (BMASAVP1_1653).
12. Dihydrofolate <=> Tetrahydrofolate. Tetrahydrofolate + NAD+ <=> Dihydrofolate + NADH + H+ (R00936, EC 1.5.1.3). Catalysed by dihydrofolate reductase: folA (BMASAVP1_A2530). Alternatively: Tetrahydrofolate + NADP+ <=> Dihydrofolate + NADPH + H+ (R00939, EC 1.5.1.3). Catalysed by dihydrofolate reductase: folA.

PreQ1 biosynthesis, GTP => 7-Aminomethyl-7-deazaguanine (module M00988, complete in this genome):
1. GTP => Formamidopyrimidine nucleoside triphosphate. Reaction R00428 (BMASAVP1_0090, BMASAVP1_0626, folE, BMASAVP1_1514), as in step 1 of module M00126.
2. Formamidopyrimidine nucleoside triphosphate => 2,5-Diaminopyrimidine nucleoside triphosphate. Reaction R05046 (BMASAVP1_0090, BMASAVP1_0626, folE, BMASAVP1_1514), as in step 2 of module M00126.
3. 2,5-Diaminopyrimidine nucleoside triphosphate => 2,5-Diamino-6-(5'-triphosphoryl-3',4'-trihydroxy-2'-oxopentyl)-amino-4-oxopyrimidine. Reaction R05048 (BMASAVP1_0090, BMASAVP1_0626, folE, BMASAVP1_1514), as in step 3 of module M00126.
4. 2,5-Diamino-6-(5'-triphosphoryl-3',4'-trihydroxy-2'-oxopentyl)-amino-4-oxopyrimidine => 7,8-Dihydroneopterin 3'-triphosphate. Reaction R04639 (BMASAVP1_0090, BMASAVP1_0626, folE, BMASAVP1_1514), as in step 4 of module M00126.
5. 7,8-Dihydroneopterin 3'-triphosphate => 6-Carboxy-5,6,7,8-tetrahydropterin. 7,8-Dihydroneopterin 3'-triphosphate + H2O <=> 6-Carboxy-5,6,7,8-tetrahydropterin + Acetaldehyde + Triphosphate (R09959, EC 4.1.2.50). Catalysed by 6-pyruvoyltetrahydropterin/6-carboxytetrahydropterin synthase: BMASAVP1_A2793.
6. 6-Carboxy-5,6,7,8-tetrahydropterin => 7-Carboxy-7-carbaguanine. 6-Carboxy-5,6,7,8-tetrahydropterin <=> 7-Carboxy-7-carbaguanine + Ammonia (R10002, EC 4.3.99.3). Catalysed by 7-carboxy-7-deazaguanine synthase: BMASAVP1_A2794.
7. 7-Carboxy-7-carbaguanine => 7-Cyano-7-carbaguanine. 2 ATP + Ammonia + 7-Carboxy-7-carbaguanine <=> 2 AMP + 2 Diphosphate + 7-Cyano-7-carbaguanine (R09978, EC 6.3.4.20). Catalysed by 7-cyano-7-deazaguanine synthase: BMASAVP1_A2795.
8. 7-Cyano-7-carbaguanine => 7-Aminomethyl-7-carbaguanine. 7-Aminomethyl-7-carbaguanine + 2 NADP+ <=> 7-Cyano-7-carbaguanine + 2 NADPH + 2 H+ (R07605, EC 1.7.1.13). Catalysed by 7-cyano-7-deazaguanine reductase: queF (BMASAVP1_A2767).

Molybdenum cofactor biosynthesis, GTP => molybdenum cofactor (module M00880, partly present):
1. GTP => (8S)-3',8-Cyclo-7,8-dihydroguanosine 5'-triphosphate. GTP + S-Adenosyl-L-methionine + Reduced acceptor <=> (8S)-3',8-Cyclo-7,8-dihydroguanosine 5'-triphosphate + 5'-Deoxyadenosine + L-Methionine + Acceptor (R09394, EC 4.1.99.22). Catalysed by GTP 3',8-cyclase: moaA (BMASAVP1_A2492).
2. (8S)-3',8-Cyclo-7,8-dihydroguanosine 5'-triphosphate => Precursor Z. Reaction R11372. No gene is listed for this step.
3. Precursor Z => Molybdopterin. Precursor Z + 2 Thiocarboxy-[sulfur-carrier protein] <=> Molybdopterin + 2 Sulfur-carrier protein (R09395, EC 2.8.1.12). Catalysed by molybdopterin synthase catalytic subunit: moaE (BMASAVP1_A1870).
4. Molybdopterin => Adenylated molybdopterin. ATP + Molybdopterin <=> Diphosphate + Adenylated molybdopterin (R09726, EC 2.7.7.75). Catalysed by molybdopterin adenylyltransferase: mog (BMASAVP1_A2534).
5. Adenylated molybdopterin => Molybdoenzyme molybdenum cofactor. Adenylated molybdopterin + Molybdate <=> Molybdoenzyme molybdenum cofactor + AMP + H2O (R09735, EC 2.10.1.1). Catalysed by molybdopterin molybdotransferase: moeA-1 (BMASAVP1_A2494), moeA-2 (BMASAVP1_A1872).

Further reactions:
GTP => 2,5-Diamino-6-(5-phospho-D-ribosylamino)pyrimidin-4(3H)-one. GTP + 4 H2O <=> Formate + 2,5-Diamino-6-(5-phospho-D-ribosylamino)pyrimidin-4(3H)-one + 2 Orthophosphate (R00425, EC 3.5.4.25). Catalysed by GTP cyclohydrolase II: toxB (BMASAVP1_0035), ribA (BMASAVP1_0332); 3,4-dihydroxy 2-butanone 4-phosphate synthase / GTP cyclohydrolase II: ribBA (BMASAVP1_A0764).
7,8-Dihydroneopterin 3'-triphosphate => 6-Pyruvoyltetrahydropterin. 7,8-Dihydroneopterin 3'-triphosphate <=> 6-Pyruvoyltetrahydropterin + Triphosphate (R04286, EC 4.2.3.12). Catalysed by 6-pyruvoyltetrahydropterin/6-carboxytetrahydropterin synthase: BMASAVP1_A2793.
7,8-Dihydroneopterin => 7,8-Dihydroxanthopterin. 7,8-Dihydroneopterin + Oxygen <=> 7,8-Dihydroxanthopterin + Formate + Glycolaldehyde (R11037, EC 1.13.11.81). Catalysed by 7,8-dihydroneopterin aldolase/epimerase/oxygenase: folB, BMASAVP1_0487.
7,8-Dihydroneopterin <=> 7,8-Dihydromonapterin (R11073, EC 5.1.99.8). Catalysed by 7,8-dihydroneopterin aldolase/epimerase/oxygenase: folB, BMASAVP1_0487.
Dihydrofolate <=> Folate. Dihydrofolate + NAD+ <=> Folate + NADH + H+ (R02235, EC 1.5.1.3). Catalysed by dihydrofolate reductase: folA.
Folate => Tetrahydrofolate. Tetrahydrofolate + 2 NAD+ <=> Folate + 2 NADH + 2 H+ (R00937, EC 1.5.1.3). Catalysed by dihydrofolate reductase: folA.
Tetrahydrofolate <=> THF-L-glutamate. ATP + Tetrahydrofolate + L-Glutamate <=> ADP + Orthophosphate + THF-L-glutamate (R00942, EC 6.3.2.17). Catalysed by dihydrofolate synthase / folylpolyglutamate synthase: folC.
Folate => Tetrahydrofolate. Tetrahydrofolate + 2 NADP+ <=> Folate + 2 NADPH + 2 H+ (R00940, EC 1.5.1.3). Catalysed by dihydrofolate reductase: folA.
Dihydrofolate <=> Folate. Dihydrofolate + NADP+ <=> Folate + NADPH + H+ (R02236, EC 1.5.1.3). Catalysed by dihydrofolate reductase: folA.
Tetrahydrobiopterin => 4a-Hydroxytetrahydrobiopterin. L-Phenylalanine + Tetrahydrobiopterin + Oxygen <=> L-Tyrosine + 4a-Hydroxytetrahydrobiopterin (R07211, EC 1.14.16.1). Catalysed by phenylalanine-4-hydroxylase: phhA (BMASAVP1_A3383).
4a-Hydroxytetrahydrobiopterin => Dihydrobiopterin. 4a-Hydroxytetrahydrobiopterin <=> Dihydrobiopterin + H2O (R04734, EC 4.2.1.96). Catalysed by 4a-hydroxytetrahydrobiopterin dehydratase: BMASAVP1_A3384.
7,8-Dihydrobiopterin => Tetrahydrobiopterin. Tetrahydrobiopterin + NADP+ <=> 7,8-Dihydrobiopterin + NADPH + H+ (R11765, EC 1.5.1.3, 1.5.1.33). Catalysed by dihydrofolate reductase: folA; pteridine reductase: BMASAVP1_1195.
Molybdoenzyme molybdenum cofactor => Guanylyl molybdenum cofactor. Molybdoenzyme molybdenum cofactor + GTP <=> Guanylyl molybdenum cofactor + Diphosphate (R11581, EC 2.7.7.77). Catalysed by molybdenum cofactor guanylyltransferase: mobA (BMASAVP1_A2493).
Chorismate => 4-Amino-4-deoxychorismate. Chorismate + L-Glutamine <=> 4-Amino-4-deoxychorismate + L-Glutamate (R01716, EC 2.6.1.85). Catalysed by para-aminobenzoate synthetase / 4-amino-4-deoxychorismate lyase: BMASAVP1_A0503.
4-Amino-4-deoxychorismate => 4-Aminobenzoate. 4-Amino-4-deoxychorismate <=> 4-Aminobenzoate + Pyruvate (R05553, EC 4.1.3.38). Catalysed by para-aminobenzoate synthetase / 4-amino-4-deoxychorismate lyase: BMASAVP1_A0503.
Biopterin => Tetrahydrobiopterin. Tetrahydrobiopterin + 2 NADP+ <=> Biopterin + 2 NADPH + 2 H+ (R01812, EC 1.5.1.33). Catalysed by pteridine reductase: BMASAVP1_1195.
Biopterin => 7,8-Dihydrobiopterin. 7,8-Dihydrobiopterin + NADP+ <=> Biopterin + NADPH + H+ (R12644, EC 1.5.1.33). Catalysed by pteridine reductase: BMASAVP1_1195.
THF-polyglutamate <=> THF-polyglutamate. ATP + THF-polyglutamate(n) + L-Glutamate <=> ADP + Orthophosphate + THF-polyglutamate(n+1) (R04241, EC 6.3.2.17). Catalysed by dihydrofolate synthase / folylpolyglutamate synthase: folC.

Modules complete in this genome:
Tetrahydrofolate biosynthesis, GTP => THF (M00126)
PreQ1 biosynthesis, GTP => 7-Aminomethyl-7-deazaguanine (M00988)
